One subsystem of Path2Models BMID000000140733, a genome-scale metabolic model of Helicobacter pylori (strain ATCC 700392 / 26695): 11 reactions and 2 genes.
The model assigns no subsystems; reactions are grouped by the KEGG pathway of their KEGG reaction, so a group may be only a fragment of its pathway. Arrows are two-way because the pipeline did not curate directions.

1. (S)-2-Aceto-2-hydroxybutanoate:NADP+ oxidoreductase (isomerizing), EC 1.1.1.86, 5.4.99.3
   (S)-2-hydroxy-2-ethyl-3-oxobutanoate <=> (R)-3-hydroxy-3-methyl-2-oxopentanoate  (intracellular)
   Genes: HP0330

2. (R)-2,3-Dihydroxy-3-methylpentanoate:NADP+ oxidoreductase (isomerizing), EC 1.1.1.86
   H(+) + (R)-3-hydroxy-3-methyl-2-oxopentanoate + NADPH <=> (2R,3R)-2,3-dihydroxy-3-methylpentanoate + NADP(+)  (intracellular)
   Genes: HP0330

3. (R)-2,3-Dihydroxy-3-methylbutanoate:NADP+ oxidoreductase (isomerizing), EC 1.1.1.86
   H(+) + 3-hydroxy-3-methyl-2-oxobutanoate + NADPH <=> NADP(+) + 2,3-dihydroxy-3-methylbutanoate  (intracellular)
   Genes: HP0330

4. 2-Acetolactate methylmutase, EC 1.1.1.86, 5.4.99.3
   3-hydroxy-3-methyl-2-oxobutanoate <=> 2-acetyllactate  (intracellular)
   Genes: HP0330

5. L-Valine:pyruvate aminotransferase, EC 2.6.1.66
   3-methyl-2-oxobutanoate + L-alanine zwitterion <=> L-valine zwitterion + pyruvate  (intracellular)
   Genes: HP1468

6. L-Valine:2-oxoglutarate aminotransferase, EC 2.6.1.42, 2.6.1.6
   3-methyl-2-oxobutanoate + L-glutamate <=> L-valine zwitterion + 2-oxoglutarate  (intracellular)
   Genes: HP1468

7. L-Isoleucine:2-oxoglutarate aminotransferase, EC 2.6.1.42, 2.6.1.67
   2-oxoglutarate + L-isoleucine zwitterion <=> (S)-3-methyl-2-oxovalerate + L-glutamate  (intracellular)
   Genes: HP1468

8. L-Isoleucine:NAD+ oxidoreductase(deaminating), EC 1.4.1.9
   H2O + L-isoleucine zwitterion + NAD(+) <=> H(+) + NADH(2-) + NH4(+) + (S)-3-methyl-2-oxovalerate  (intracellular)
   Genes: HP1468

9. L-leucine:NAD+ oxidoreductase (deaminating), EC 1.4.1.9
   H(+) + NADH(2-) + NH4(+) + 4-methyl-2-oxopentanoate <=> L-leucine zwitterion + H2O + NAD(+)  (intracellular)
   Genes: HP1468

10. L-Leucine:2-oxoglutarate aminotransferase, EC 2.6.1.42, 2.6.1.6, 2.6.1.67
   4-methyl-2-oxopentanoate + L-glutamate <=> L-leucine zwitterion + 2-oxoglutarate  (intracellular)
   Genes: HP1468

11. L-Valine:NAD+ oxidoreductase(deaminating), EC 1.4.1.23, 1.4.1.9
   H(+) + NADH(2-) + NH4(+) + 3-methyl-2-oxobutanoate <=> L-valine zwitterion + H2O + NAD(+)  (intracellular)
   Genes: HP1468

Genes: HP1468, HP0330

Subsystem: Valine, leucine and isoleucine biosynthesis